Lactobacillus brevis strain SRCM101106 (Tjmoutinho/Lactobacillus): Exchange and demand reactions
Organism: Levilactobacillus brevis
101 reactions.

Boundary reactions, extracellular, both ways: H+; L-methionine R-oxide; Pb; Glycine; L-alanylglycine; ala-L-Thr-L; ala-L-glu-L; Salicin; Cd2+; GLUM; D-Fructose; H2O; Cu2+; Glycerol-3-phosphate; D-Mannitol; Cys-Gly; GLCN; NH3; L-Arginine; Ornithine; Ni2+; Maltose; Nicotinamide ribonucleotide; Glycerol; Gly-Met; Phosphate; L-Methionine; Choline sulfate; Zn2+; Choline; ala-L-asp-L; D-Glucose; Sucrose; Dulcose; 2-keto-3-deoxygluconate; Gly-Phe; D-Serine; L-Glutamate; GABA; L-Serine; Xylose; D-Methionine; L-Aspartate; N-Acetyl-D-glucosamine; Butyro-betaine; Gly-Cys; Ursin; XAN; Gly-Gln; Allantoin; Riboflavin; Sorbitol; D-Alanine; Galactose; Cytosine; Mg; D-Mannose; Thiamin; L-Lysine; BET; Gly-Tyr; fe3; Na+; Mn2+; Co2+; ARSENOBETAINE; L-Methionine S-oxide; Hg2+; Ala-Leu; gly-asp-L; TRHL; HYXN; crotonobetaine; gly-pro-L; Gly-Leu; O2; gly-glu-L; Ala-Gln; Uracil; L-Glutamine; met-L-ala-L; gly-asn-L; K+; LACT; Ala-His; CO2; L-Valine; PAN; Heme; meso-2,6-Diaminopimelate; Putrescine; Ca2+; Cl-; Folate; Spermidine; Palmitate; ocdca; L-Tryptophan; Menaquinone 7; L-Isoleucine.
Boundary reactions, cytosol, both ways: Biomass.